One subsystem of 1765219.0 (lanl/friendlyNets), a genome-scale metabolic model of Bifidobacterium eulemuris: 5 reactions and 3 genes.
The model file names no subsystems; reactions are grouped by the subsystem or pathway that their identifiers have in BiGG, VMH, KEGG or MetaCyc, so a group may be only a fragment of its pathway.

1. sn-Glycero-3-phosphocholine glycerophosphohydrolase, EC 3.1.4.2, 3.1.4.46
   Glycerophosphocholine + H2O → Choline + H+ + Glycerol-3-phosphate  (cytosol)
   Genes: QOL32119.1 or QOL31278.1

2. sn-Glycerol-3-phosphate:NADP+ 2-oxidoreductase, EC 1.1.1.94
   NADP + Glycerol-3-phosphate ⇌ Glycerone-phosphate + NADPH + H+  (cytosol)
   Genes: QOL32041.1

3. sn-Glycerol-3-phosphate:NAD+ 2-oxidoreductase, EC 1.1.1.8, 1.1.1.94
   NAD + Glycerol-3-phosphate ⇌ NADH + H+ + Glycerone-phosphate  (cytosol)
   Genes: QOL32041.1

4. CTP:sn-glycerol-3-phosphate cytidylyltransferase, EC 2.7.7.39
   CTP + Glycerol-3-phosphate → PPi + CDPglycerol  (cytosol)

5. sn-Glycero-3-phosphoethanolamine glycerophosphohydrolase, EC 3.1.4.2, 3.1.4.46
   H2O + Glycerophosphoethanolamine → Aminoethanol + H+ + Glycerol-3-phosphate  (cytosol)
   Genes: QOL32119.1 or QOL31278.1

Subsystem: Glycerophospholipid metabolism